One subsystem of AGORA2 Staphylococcus epidermidis NIHLM067, a genome-scale metabolic model of Staphylococcus epidermidis NIHLM067, version 2.01: 9 reactions and 16 genes.

reaction | equation | compartment | EC | gene rule | PMID
Aminobutyraldehyde Dehydrogenase | 4-Aminobutanal + Water + Nicotinamide adenine dinucleotide -> 4-Aminobutanoate + 2 proton + Nicotinamide adenine dinucleotide - reduced | cytosol | 1.2.1.-, 1.2.1.19, 1.2.1.3 | (aldA or HMPREF9991_RS03750 or EQW00_RS02325 or EQW00_RS04705 or EQW00_RS04095 or HMPREF9991_RS02235) or (EQW00_RS07295 or HMPREF9991_RS08015) | -
4-Aminobutyraldehyde:nad[c]+ oxidoreductase | 4-Aminobutanal + Water + Nicotinamide adenine dinucleotide phosphate <-> 4-Aminobutanoate + 2 proton + Nicotinamide adenine dinucleotide phosphate - reduced | cytosol | 1.2.1.3 | EQW00_RS04705 or HMPREF9991_RS03750 or EQW00_RS02325 or aldA or EQW00_RS04095 or HMPREF9991_RS02235 | -
Aspartate 1-Decarboxylase | L-aspartate + proton -> beta-alanine + Carbon dioxide | cytosol | 4.1.1.11, 4.1.1.15 | 979203.3.2155.peg | -
B-alanine-pyruvate aminotransferase | beta-alanine + Pyruvate <-> L-alanine + 3-oxopropanoate | cytosol | 2.6.1.18 | dat | -
beta-Alanyl-N(pai)-methyl-L-histidine hydrolase | Anserine + Water <-> 3-Methylhistidine + beta-alanine | cytosol | - | EQW00_RS06610 | -
N-(D-1-carboxyethyl)-beta-alanine:NAD+ oxidoreductase(beta-alanine-forming) | beta-Alanopine + Water + Nicotinamide adenine dinucleotide <-> beta-alanine + proton + Nicotinamide adenine dinucleotide - reduced + Pyruvate | cytosol | - | HMPREF9991_RS07845 | -
N-Acetyl-beta-alanine amidohydrolase | Water + N-Acetyl-beta-alanine <-> Acetate + beta-alanine | cytosol | - | nagA or HMPREF9991_RS10020 | -
beta-Alanyl-CoA cmmonia-lyase | beta-Alanyl-CoA <-> proton + Ammonium + acryloyl-CoA(4-) | cytosol | - | WP_001831901.1 or HMPREF9991_RS09170 | -
Beta-Aminopropion Aldehyde:NAD+ Oxidoreductase | beta-Aminopropion aldehyde + Water + Nicotinamide adenine dinucleotide -> beta-alanine + 2 proton + Nicotinamide adenine dinucleotide - reduced | cytosol | - | aldA or HMPREF9991_RS03750 or EQW00_RS02325 or EQW00_RS04705 or EQW00_RS04095 or HMPREF9991_RS02235 | -

Subsystem: Beta-alanine metabolism